methyl tert-butyl ether degradation in Phenylobacterium zucineum
Subsystem of Phenylobacterium-zucineum (paromita98/RECONSTRUCTION-OF-GENOME-SCALE-METABOLIC-MODEL), a genome-scale metabolic model of Phenylobacterium zucineum. It holds 21 reactions and 11 genes.

1. Acetyl-CoA:acetyl-CoA C-acetyltransferase (rxn00178_c0), EC 2.3.1.9
   2 Acetyl-CoA <=> CoA + Acetoacetyl-CoA  (cytosol)
   Genes: NC_011144_1_1249111_1247864 or NC_011144_1_2245783_2244569 or NC_011144_1_2677146_2675965 or NC_011144_1_2871891_2870728 or NC_011144_1_3651534_3652730 or NC_011144_1_438655_439815 or NC_011144_1_840349_839177

2. (S)-3-Hydroxybutanoyl-CoA:NAD+ oxidoreductase (rxn01451_c0), EC 1.1.1.35
   NAD + (S)-3-Hydroxybutyryl-CoA <=> H+ + NADH + Acetoacetyl-CoA  (cytosol)
   Genes: NC_011144_1_3649523_3651433

3. butanoyl-CoA:acetyl-CoA C-butanoyltransferase (rxn00874_c0), EC 2.3.1.9, 2.3.1.16
   Acetyl-CoA + Butyryl-CoA <=> CoA + 3-Oxohexanoyl-CoA  (cytosol)
   Genes: NC_011144_1_3651537_3652730 or NC_011144_1_438649_439815

4. (S)-Hydroxyhexanoyl-CoA:NAD+ oxidoreductase (rxn03249_c0), EC 1.1.1.35
   NAD + (S)-Hydroxyhexanoyl-CoA <=> H+ + NADH + 3-Oxohexanoyl-CoA  (cytosol)
   Genes: NC_011144_1_3649523_3651433

5. (S)-3-Hydroxyhexadecanoyl-CoA:NAD+ oxidoreductase (rxn03239_c0), EC 1.1.1.35
   NAD + (S)-3-Hydroxyhexadecanoyl-CoA <=> H+ + NADH + 3-Oxopalmitoyl-CoA  (cytosol)
   Genes: NC_011144_1_3649523_3651433

6. (S)-3-Hydroxydodecanoyl-CoA:NAD+ oxidoreductase (rxn03242_c0), EC 1.1.1.35
   NAD + (S)-3-Hydroxydodecanoyl-CoA <=> H+ + NADH + 3-Oxododecanoyl-CoA  (cytosol)
   Genes: NC_011144_1_3649523_3651433

7. (S)-Hydroxydecanoyl-CoA:NAD+ oxidoreductase (rxn03244_c0), EC 1.1.1.35
   NAD + (S)-Hydroxydecanoyl-CoA <=> H+ + NADH + 3-Oxodecanoyl-CoA  (cytosol)
   Genes: NC_011144_1_3649523_3651433

8. (S)-Hydroxyoctanoyl-CoA:NAD+ oxidoreductase (rxn03246_c0), EC 1.1.1.35
   NAD + (S)-Hydroxyoctanoyl-CoA <=> H+ + NADH + 3-Oxooctanoyl-CoA  (cytosol)
   Genes: NC_011144_1_3649523_3651433

9. 3alpha,7alpha,24-trihydroxy-5beta-cholestanoyl-CoA:NAD+ oxidoreductase (rxn03287_c0), EC 1.1.1.35
   NAD + 3alpha,7alpha,24-Trihydroxy-5beta-cholestanoyl-CoA <=> H+ + NADH + 3alpha,7alpha-Dihydroxy-5beta-24-oxocholestanoyl-CoA  (cytosol)
   Genes: NC_011144_1_3649523_3651433

10. 3alpha,7alpha,12alpha,24-tetrahydroxy-5beta-cholestanoyl-CoA:NAD+ oxidoreductase (rxn03289_c0), EC 1.1.1.35
   NAD + 3alpha,7alpha,12alpha,24-Tetrahydroxy-5beta-cholestanoyl-CoA <=> H+ + NADH + 3alpha,7alpha,12alpha-Trihydroxy-5beta-24-oxocholestanoyl-CoA  (cytosol)
   Genes: NC_011144_1_3649523_3651433

11. 3alpha,7alpha,12alpha,24-tetrahydroxy-5beta-cholestanoyl-CoA:NAD+ oxidoreductase (rxn15495_c0), EC 1.1.1.35
   NAD + (24R,25R)-3alpha,7alpha,12alpha,24-Tetrahydroxy-5beta-cholestan-26- oyl-CoA <=> H+ + NADH + 3alpha,7alpha,12alpha-Trihydroxy-5beta-24-oxocholestanoyl-CoA  (cytosol)
   Genes: NC_011144_1_3649523_3651433

12. (3S)-3-Hydroxyacyl-CoA:NAD+ oxidoreductase (rxn03860_c0), EC 1.1.1.35
   NAD + (Hydroxymethylphenyl)succinyl-CoA <=> H+ + NADH + Benzoylsuccinyl-CoA  (cytosol)
   Genes: NC_011144_1_3649523_3651433

13. (S)-3-hydroxyacyl-CoA:NAD+ oxidoreductase (rxn04750_c0), EC 1.1.1.35
   H+ + NADH + 3-Oxoadipyl-CoA => NAD + (3S)-3-Hydroxyadipyl-CoA  (cytosol)
   Genes: NC_011144_1_3649523_3651433

14. (3S)-3-Hydroxyacyl-CoA:NAD+ oxidoreductase (rxn06037_c0), EC 1.1.1.35
   NAD + (S)-3-Hydroxyacyl-CoA <=> H+ + NADH + 3-Oxoacyl-CoA  (cytosol)
   Genes: NC_011144_1_3649523_3651433

15. (S)-3-Hydroxytetradecanoyl-CoA:NAD+ oxidoreductase (rxn06777_c0), EC 1.1.1.35
   H+ + NADH + 3-Oxotetradecanoyl-CoA => NAD + (S)-3-Hydroxytetradecanoyl-CoA  (cytosol)
   Genes: NC_011144_1_3649523_3651433

16. rxn07680 (rxn07680_c0), EC 1.1.1.35
   NAD + 3-Hydroxy-OPC8-CoA <=> H+ + NADH + 3-Oxo-OPC8-CoA  (cytosol)
   Genes: NC_011144_1_3649523_3651433

17. rxn07684 (rxn07684_c0), EC 1.1.1.35
   NAD + 3-Hydroxy-OPC6-CoA <=> H+ + NADH + 3-Oxo-OPC6-CoA  (cytosol)
   Genes: NC_011144_1_3649523_3651433

18. rxn07688 (rxn07688_c0), EC 1.1.1.35
   NAD + 3-Hydroxy-OPC4-CoA <=> H+ + NADH + 3-Oxo-OPC4-CoA  (cytosol)
   Genes: NC_011144_1_3649523_3651433

19. 3-hydroxy-5-methylhex-4-enoyl-CoA:NAD+ oxidoreductase (rxn07883_c0), EC 1.1.1.35
   NAD + 3-Hydroxy-5-methylhex-4-enoyl-CoA <=> H+ + NADH + 5-Methyl-3-oxo-4-hexenoyl-CoA  (cytosol)
   Genes: NC_011144_1_3649523_3651433

20. 3-hydroxyacyl-CoA dehydrogenase (3-oxooctadecanoyl-CoA) (rxn08700_c0), EC 1.1.1.35
   NAD + (S)-3-Hydroxyoctadecanoyl-CoA => H+ + NADH + 3-Oxostearoyl-CoA  (cytosol)
   Genes: NC_011144_1_3649523_3651433

21. 3-Hydroxy-2-methylpropanoate:NAD+ oxidoreductase (rxn15510_c0), EC 1.1.1.35
   NAD + (2R)-3-hydroxy-2-methylpropanoate <=> H+ + NADH + (2S)-2-methyl-3-oxopropanoate  (cytosol)
   Genes: NC_011144_1_3649523_3651433 or NC_011144_1_1883576_1882701

Genes: NC_011144_1_1249111_1247864, NC_011144_1_2245783_2244569, NC_011144_1_2677146_2675965, NC_011144_1_2871891_2870728, NC_011144_1_3651534_3652730, NC_011144_1_438655_439815, NC_011144_1_840349_839177, NC_011144_1_3651537_3652730, NC_011144_1_438649_439815, NC_011144_1_3649523_3651433, NC_011144_1_1883576_1882701